One subsystem of 645464.3 (emmamglass/PATHGENN), a genome-scale metabolic model of Campylobacter jejuni subsp. jejuni M1: 6 reactions and 16 genes.
The model file names no subsystems; reactions are grouped by the subsystem or pathway that their identifiers have in BiGG, VMH, KEGG or MetaCyc, so a group may be only a fragment of its pathway.
Identifiers like cju:C8J_1382 are KEGG genes, often of other species, which seem to stand in for this genome's matching genes.

1. Phosphoglycolate Phosphatase, Glyoxysomal, EC 3.1.3.18
   2-Phosphoglycolate + H2O => Glycolate + Phosphate  (cytosol)
   Genes: cju:C8J_1382 or cju:C8J_1176 or cju:C8J_1590

2. Glycolate dehydrogenase (NAD), EC 1.1.1.26, 1.1.1.29, 1.1.99.14
   NAD + Glycolate <=> Glyoxalate + NADH + H+  (cytosol)
   Genes: cjm:CJM1_0351

3. (S)-2-Hydroxy-Acid Oxidase, EC 1.1.3.15
   O2 + Glycolate => H2O2 + Glyoxalate  (cytosol)
   Genes: cju:C8J_1156 or dao:Desac_0637 or dhd:Dhaf_0706 or cju:C8J_0928

4. Formyltetrahydrofolate Hydrolase, EC 3.5.1.10
   H2O + 10-Formyltetrahydrofolate <=> Formate + H+ + Tetrahydrofolate  (cytosol)
   Genes: cjm:CJM1_0766

5. Nad+ Oxidoreductase, EC 1.17.1.9, 1.2.1.2
   Formate + NAD => NADH + CO2  (cytosol)
   Genes: dml:Dmul_35960 or cjv:MTVDSCj20_1476 or cje:Cj1510c or chyo:CHH_1521 or ars:ADJ73_15355 or cju:C8J_1412

6. CAT, EC 1.11.1.21, 1.11.1.6
   2 H2O2 => 2 H2O + O2  (cytosol)
   Genes: cju:C8J_1303

Subsystem: Glyoxylate and dicarboxylate metabolism